Pathway: Pentose and glucuronate interconversions - Brevundimonas sp. GW460-12-10-14-LB2
KEGG pathway brg00040
Organism: Brevundimonas sp. GW460-12-10-14-LB2 (Prokaryotes > Bacteria > Alphaproteobacteria > Brevundimonas)
Projected from a reference pathway through KEGG orthologs, so not all of it need apply to this organism.
Class: Metabolism > Carbohydrate metabolism

Reactions
UDP-glucose <=> UDP-glucuronate. UDP-glucose + H2O + 2 NAD+ <=> UDP-glucuronate + 2 NADH + 2 H+ (R00286, EC 1.1.1.22). Catalysed by UDPglucose 6-dehydrogenase: A4249_02200.
D-Glucose 1-phosphate => UDP-glucose. UTP + D-Glucose 1-phosphate <=> Diphosphate + UDP-glucose (R00289, EC 2.7.7.9). Catalysed by UTP--glucose-1-phosphate uridylyltransferase: A4249_14890.
D-Glucuronate <=> D-Fructuronate (R01482, EC 5.3.1.12). Catalysed by glucuronate isomerase: A4249_07750.
D-Fructuronate <=> D-Mannonate. D-Mannonate + NAD+ <=> D-Fructuronate + NADH + H+ (R02454, EC 1.1.1.57). Catalysed by fructuronate reductase: A4249_07745.
D-Galacturonate <=> D-Tagaturonate (R01983, EC 5.3.1.12). Catalysed by glucuronate isomerase: A4249_07750.
D-Xylose => D-Xylonolactone. D-Xylose + NAD+ <=> D-Xylonolactone + NADH + H+ (R01429, EC 1.1.1.175). Catalysed by D-xylose 1-dehydrogenase: A4249_01985, A4249_02060.
D-Xylonolactone <=> D-Xylonate. D-Xylonolactone + H2O <=> D-Xylonate (R02427, EC 3.1.1.110). Catalysed by xylono-1,5-lactonase: A4249_02075.
D-Xylonate <=> 2-Dehydro-3-deoxy-D-xylonate. D-Xylonate <=> 2-Dehydro-3-deoxy-D-xylonate + H2O (R02429, EC 4.2.1.82). Catalysed by xylonate dehydratase: A4249_01990.
2,5-Dioxopentanoate => 2-Oxoglutarate. 2,5-Dioxopentanoate + NAD+ + H2O <=> 2-Oxoglutarate + NADH + H+ (R11768, EC 1.2.1.-). Catalysed by alpha-ketoglutaric semialdehyde dehydrogenase: A4249_02070.
4-(4-Deoxy-alpha-D-gluc-4-enuronosyl)-D-galacturonate => 5-Dehydro-4-deoxy-D-glucuronate. 4-(4-Deoxy-alpha-D-gluc-4-enuronosyl)-D-galacturonate <=> 2 5-Dehydro-4-deoxy-D-glucuronate (R04382, EC 4.2.2.6). Catalysed by oligogalacturonide lyase: A4249_07730.
5-Dehydro-4-deoxy-D-glucuronate <=> (4S)-4,6-Dihydroxy-2,5-dioxohexanoate (R04383, EC 5.3.1.17). Catalysed by 4-deoxy-L-threo-5-hexosulose-uronate ketol-isomerase: A4249_07665.
Digalacturonate => 4-Deoxy-L-threo-hex-4-enopyranuronate. Digalacturonate <=> 4-Deoxy-L-threo-hex-4-enopyranuronate + D-Galacturonate (R13198, EC 4.2.2.6). Catalysed by oligogalacturonide lyase: A4249_07730.
2-Dehydro-3-deoxy-D-gluconate <=> (4S)-4,6-Dihydroxy-2,5-dioxohexanoate. 2-Dehydro-3-deoxy-D-gluconate + NAD+ <=> (4S)-4,6-Dihydroxy-2,5-dioxohexanoate + NADH + H+ (R01542, EC 1.1.1.127). Catalysed by 2-dehydro-3-deoxy-D-gluconate 5-dehydrogenase: A4249_07670.
D-Ribulose 5-phosphate <=> D-Xylulose 5-phosphate (R01529, EC 5.1.3.1). Catalysed by ribulose-phosphate 3-epimerase: A4249_13165.
